Organism: Bacteroides ovatus ATCC 8483
Category: Metabolite Pathway / Metabolic
Propagated by homology from SMP0002075

Summary:
The degradation of deoxycytidine starts with deoxycytidine being introduced into the cytosol through either a nupG or nupC symporter. Once inside, it can can be degrade through water,a hydrogen ion and a deoxycytidien deaminsa resultin in the release of a ammonium and a a deoxyuridine. The deoxyuridine is then degraded through a uracil phosphorylase resulting in the release of a deoxyribose 1-phosphate and a uracil. The degradation of thymidine starts with thymidine being introduced into the cytosol through either a nupG or nupC symporter. Thymidine is then degrades through a phosphorylase resulting in the release of a thymine and a deoxyribose 1-phosphate.

Pathway: Pyrimidine Deoxyribonucleosides Degradation (SMP0646179)